# Biosynthesis of amino acids - Rickettsia philipii
KEGG pathway rph01230
Organism: Rickettsia philipii (Prokaryotes > Bacteria > Alphaproteobacteria > Rickettsia)
The steps and any description are KEGG's general ones. This genome's genes are matched to them by orthology.
Class: Pathway map

Citrate cycle, first carbon oxidation, oxaloacetate => 2-oxoglutarate (module M00010, complete in this genome)
1. Oxaloacetate + Acetyl-CoA => Citrate. Citrate + CoA <=> Acetyl-CoA + H2O + Oxaloacetate (R00351, EC 2.3.3.1). Catalysed by citrate synthase: gltA (RSA_07210).
2. Citrate => Isocitrate. Citrate <=> cis-Aconitate + H2O (R01325, EC 4.2.1.3). Catalysed by aconitate hydratase: RSA_06780. Then: Isocitrate <=> cis-Aconitate + H2O (R01900, EC 4.2.1.3). Catalysed by aconitate hydratase: RSA_06780. Alternatively: Citrate <=> Isocitrate (R01324, EC 4.2.1.3). Catalysed by aconitate hydratase: RSA_06780.
3. Isocitrate => 2-Oxoglutarate. Isocitrate + NADP+ <=> Oxalosuccinate + NADPH + H+ (R01899, EC 1.1.1.42). Catalysed by isocitrate dehydrogenase: RSA_01950. Then: Oxalosuccinate <=> 2-Oxoglutarate + CO2 (R00268, EC 1.1.1.42). Catalysed by isocitrate dehydrogenase: RSA_01950. Alternatively: Isocitrate + NADP+ <=> 2-Oxoglutarate + CO2 + NADPH + H+ (R00267, EC 1.1.1.42). Catalysed by isocitrate dehydrogenase: RSA_01950.

Lysine biosynthesis, succinyl-DAP pathway, aspartate => lysine (module M00016, partly present)
1. L-Aspartate => 4-Phospho-L-aspartate. ATP + L-Aspartate <=> ADP + 4-Phospho-L-aspartate (R00480, EC 2.7.2.4). Catalysed by aspartate kinase: RSA_06435.
2. 4-Phospho-L-aspartate => L-Aspartate 4-semialdehyde. L-Aspartate 4-semialdehyde + Orthophosphate + NADP+ <=> 4-Phospho-L-aspartate + NADPH + H+ (R02291, EC 1.2.1.11). Catalysed by aspartate-semialdehyde dehydrogenase: RSA_02365.
3. L-Aspartate 4-semialdehyde => (2S,4S)-4-Hydroxy-2,3,4,5-tetrahydrodipicolinate. L-Aspartate 4-semialdehyde + Pyruvate <=> (2S,4S)-4-Hydroxy-2,3,4,5-tetrahydrodipicolinate + H2O (R10147, EC 4.3.3.7). Catalysed by 4-hydroxy-tetrahydrodipicolinate synthase: RSA_03295.
4. (2S,4S)-4-Hydroxy-2,3,4,5-tetrahydrodipicolinate => 2,3,4,5-Tetrahydrodipicolinate. 2,3,4,5-Tetrahydrodipicolinate + NAD+ + H2O <=> (2S,4S)-4-Hydroxy-2,3,4,5-tetrahydrodipicolinate + NADH + H+ (R04198, EC 1.17.1.8). Catalysed by 4-hydroxy-tetrahydrodipicolinate reductase: RSA_01025. Alternatively: 2,3,4,5-Tetrahydrodipicolinate + NADP+ + H2O <=> (2S,4S)-4-Hydroxy-2,3,4,5-tetrahydrodipicolinate + NADPH + H+ (R04199, EC 1.17.1.8). Catalysed by 4-hydroxy-tetrahydrodipicolinate reductase: RSA_01025.
5. 2,3,4,5-Tetrahydrodipicolinate => N-Succinyl-2-L-amino-6-oxoheptanedioate. Succinyl-CoA + 2,3,4,5-Tetrahydrodipicolinate + H2O <=> CoA + N-Succinyl-2-L-amino-6-oxoheptanedioate (R04365, EC 2.3.1.117). Catalysed by 2,3,4,5-tetrahydropyridine-2,6-dicarboxylate N-succinyltransferase: dapD (RSA_01340).
6. N-Succinyl-2-L-amino-6-oxoheptanedioate => N-Succinyl-LL-2,6-diaminoheptanedioate. Reaction R04475. No gene is listed for this step.
7. N-Succinyl-LL-2,6-diaminoheptanedioate => LL-2,6-Diaminoheptanedioate. N-Succinyl-LL-2,6-diaminoheptanedioate + H2O <=> Succinate + LL-2,6-Diaminoheptanedioate (R02734, EC 3.5.1.18). Catalysed by succinyl-diaminopimelate desuccinylase: RSA_07435.
8. LL-2,6-Diaminoheptanedioate <=> meso-2,6-Diaminoheptanedioate (R02735, EC 5.1.1.7). Catalysed by diaminopimelate epimerase: dapF (RSA_03210).
9. meso-2,6-Diaminoheptanedioate => L-Lysine. Reaction R00451. No gene is listed for this step.

Further reactions
3-Methyl-2-oxobutanoic acid <=> L-Valine. L-Valine + 2-Oxoglutarate <=> 3-Methyl-2-oxobutanoic acid + L-Glutamate (R01214, EC 2.6.1.42). Catalysed by branched-chain amino acid aminotransferase: RSA_03290.
(S)-3-Methyl-2-oxopentanoic acid <=> L-Isoleucine. L-Isoleucine + 2-Oxoglutarate <=> (S)-3-Methyl-2-oxopentanoic acid + L-Glutamate (R02199, EC 2.6.1.42). Catalysed by branched-chain amino acid aminotransferase: RSA_03290.
N-Acetyl-L-glutamate => N-Acetyl-L-glutamate 5-phosphate. ATP + N-Acetyl-L-glutamate <=> ADP + N-Acetyl-L-glutamate 5-phosphate (R02649, EC 2.7.2.8). Catalysed by acetylglutamate kinase: RSA_00755.
D-Ribulose 5-phosphate <=> D-Ribose 5-phosphate. D-Ribose 5-phosphate <=> D-Ribulose 5-phosphate (R01056, EC 5.3.1.6). Catalysed by ribose 5-phosphate isomerase B: RSA_02220.
Phenylpyruvate => L-Phenylalanine. L-Phenylalanine + 2-Oxoglutarate <=> Phenylpyruvate + L-Glutamate (R00694, EC 2.6.1.1). Catalysed by aspartate aminotransferase: RSA_00655.
3-(4-Hydroxyphenyl)pyruvate => L-Tyrosine. L-Tyrosine + 2-Oxoglutarate <=> 3-(4-Hydroxyphenyl)pyruvate + L-Glutamate (R00734, EC 2.6.1.1). Catalysed by aspartate aminotransferase: RSA_00655.
L-Aspartate <=> Oxaloacetate. L-Aspartate + 2-Oxoglutarate <=> Oxaloacetate + L-Glutamate (R00355, EC 2.6.1.1). Catalysed by aspartate aminotransferase: RSA_00655.
L-Glutamate => L-Glutamine. ATP + L-Glutamate + Ammonia <=> ADP + Orthophosphate + L-Glutamine (R00253, EC 6.3.1.2). Catalysed by glutamine synthetase: RSA_03725.
Glycine <=> L-Serine. 5,10-Methylenetetrahydrofolate + Glycine + H2O <=> Tetrahydrofolate + L-Serine (R00945, EC 2.1.2.1). Catalysed by glycine hydroxymethyltransferase: glyA (RSA_06345).
L-Leucine <=> 4-Methyl-2-oxopentanoate. L-Leucine + 2-Oxoglutarate <=> 4-Methyl-2-oxopentanoate + L-Glutamate (R01090, EC 2.6.1.42). Catalysed by branched-chain amino acid aminotransferase: RSA_03290.

Modules complete in this genome
Citrate cycle, first carbon oxidation, oxaloacetate => 2-oxoglutarate (M00010)
